AGORA2 Escherichia coli P0304777 13: Pyrimidine synthesis
Organism: Escherichia coli P0304777 13
23 reactions and 17 genes.

- 2 ATP + L-glutamine + H2O + Bicarbonate => 2 ADP + Carbamoyl phosphate + L-glutamate + 2 H+ + phosphate in the cytosol. Carbamoyl-Phosphate Synthase (Glutamine-Hydrolysing) (EC 6.3.5.5), encoded by 1116174.3.27_4.peg or 1116174.3.28_1.peg. Rhea 18636; KEGG R00575; MetaNetX MNXR96485.
- L-aspartate + Carbamoyl phosphate => N-Carbamoyl-L-aspartate + H+ + phosphate in the cytosol. aspartate carbamoyltransferase (EC 2.1.3.2), encoded by 1116174.3.4534_5.peg. Rhea 20016; KEGG R01397; MetaNetX MNXR96080.
- (S)-dihydroorotate + H2O <=> N-Carbamoyl-L-aspartate + H+ in the cytosol. Dihydroorotase (EC 3.5.2.3), encoded by 1116174.3.1205_6.peg. Rhea 24299; KEGG R01993; MetaNetX MNXR97428.
- ATP + L-glutamine + H2O + UTP => ADP + CTP + L-glutamate + 2 H+ + phosphate in the cytosol. CTP Synthase (Glutamine) (EC 6.3.4.2), encoded by 1116174.3.2985_19.peg. Rhea 26429; KEGG R00573; MetaNetX MNXR96945.
- (S)-dihydroorotate + Ubiquinone-8 => Orotate + Ubiquinol-8 in the cytosol. dihydoorotic acid dehydrogenase (quinone8) (EC 1.3.5.2), encoded by 1116174.3.1033_12.peg. MetaNetX MNXR68704.
- Orotate + 5-Phospho-alpha-D-ribose 1-diphosphate => Orotidine 5-phosphate + Diphosphate in the cytosol. Orotidine-5-phosphate pyrophosphate phosphoribosyltransferase (EC 2.4.2.10), encoded by 1116174.3.3851_13.peg. MetaNetX MNXR69599.
- H+ + Orotidine 5-phosphate => CO2 + UMP in the cytosol. Orotidine-5-Phosphate Decarboxylase (EC 4.1.1.23), encoded by 1116174.3.1432_14.peg. Rhea 11599; KEGG R00965; MetaNetX MNXR102190.
- (S)-dihydroorotate + Menaquinone 8 => Menaquinol 8 + Orotate in the cytosol. dihydroorotic acid (menaquinone-8) (EC 1.3.5.2), encoded by 1116174.3.1033_12.peg. MetaNetX MNXR26702.
- ATP + Uridine => ADP + H+ + UMP in the cytosol. Uridine Kinase (ATP:Uridine) (EC 2.7.1.213, 2.7.1.48), encoded by ECP030477713_RS11370. KEGG R00964; MetaNetX MNXR105162.
- Cytidine + dCTP => CMP + dCDP + H+ in the cytosol. cytidine kinase (dCTP:Cytidine) (EC 2.7.1.48), encoded by ECP030477713_RS11370. MetaNetX MNXR73903.
- Cytidine + dUTP => CMP + dUDP + H+ in the cytosol. cytidine kinase (dUTP:Cytidine) (EC 2.7.1.48), encoded by ECP030477713_RS11370. MetaNetX MNXR73904.
- Cytidine + dATP => CMP + dADP + H+ in the cytosol. cytidine kinase (dATP:Cytidine) (EC 2.7.1.48), encoded by ECP030477713_RS11370. MetaNetX MNXR59265.
- Cytidine + dGTP => CMP + dGDP + H+ in the cytosol. cytidine kinase (dGTP:Cytidine) (EC 2.7.1.48), encoded by ECP030477713_RS11370. MetaNetX MNXR73843.
- Cytidine + dTTP => CMP + dTDP + H+ in the cytosol. cytidine kinase (dTTP:Cytidine) (EC 2.7.1.48), encoded by ECP030477713_RS11370. MetaNetX MNXR73844.
- GTP + Uridine => GDP + H+ + UMP in the cytosol. uridine kinase (GTP:Uridine) (EC 2.7.1.48), encoded by ECP030477713_RS11370. KEGG R00968; MetaNetX MNXR105163.
- ITP(3-) + Uridine => H+ + IDP(3-) + UMP in the cytosol. uridine kinase (ITP:Uridine) (EC 2.7.1.48), encoded by ECP030477713_RS11370. KEGG R00970; MetaNetX MNXR105164.
- Uridine + UTP => H+ + UDP + UMP in the cytosol. uridine kinase (UTP:Uridine) (EC 2.7.1.48), encoded by ECP030477713_RS11370. MetaNetX MNXR73712.
- dCTP + Uridine => dCDP + H+ + UMP in the cytosol. uridine kinase (dCTP:Uridine) (EC 2.7.1.48), encoded by ECP030477713_RS11370. MetaNetX MNXR73895.
- dUTP + Uridine => dUDP + H+ + UMP in the cytosol. uridine kinase (dUTP:Uridine) (EC 2.7.1.48), encoded by ECP030477713_RS11370. MetaNetX MNXR73896.
- dATP + Uridine => dADP + H+ + UMP in the cytosol. uridine kinase (dATP:Uridine) (EC 2.7.1.48), encoded by ECP030477713_RS11370. MetaNetX MNXR59266.
- dGTP + Uridine => dGDP + H+ + UMP in the cytosol. uridine kinase (dGTP:Uridine) (EC 2.7.1.48), encoded by ECP030477713_RS11370. MetaNetX MNXR73814.
- dTTP + Uridine => dTDP + H+ + UMP in the cytosol. uridine kinase (dTTP:Uridine) (EC 2.7.1.48), encoded by ECP030477713_RS11370. MetaNetX MNXR73845.
- alpha-D-Ribose 5-phosphate + uracil <=> H2O + Pseudouridine 5-phosphate in the cytosol. yUMP synthetase (EC 4.2.1.70), encoded by (ECP030477713_RS17405 and ECP030477713_RS12645) or (ECP030477713_RS11970 and ECP030477713_RS00265 and ECP030477713_RS07255 and ECP030477713_RS13995 and ECP030477713_RS06525 and ECP030477713_RS06275). MetaNetX MNXR70083.

Genes: 1116174.3.4534_5.peg, 1116174.3.27_4.peg, 1116174.3.28_1.peg, 1116174.3.2985_19.peg, 1116174.3.1033_12.peg, 1116174.3.1205_6.peg, 1116174.3.1432_14.peg, 1116174.3.3851_13.peg, ECP030477713_RS11370, ECP030477713_RS17405, ECP030477713_RS12645, ECP030477713_RS11970, ECP030477713_RS00265, ECP030477713_RS07255, ECP030477713_RS13995, ECP030477713_RS06525, ECP030477713_RS06275